One subsystem of 28035.8 (emmamglass/ProbioticsAndWomensHealth), a genome-scale metabolic model of Staphylococcus lugdunensis: 7 reactions and 6 genes.
The model file names no subsystems; reactions are grouped by the subsystem or pathway that their identifiers have in BiGG, VMH, KEGG or MetaCyc, so a group may be only a fragment of its pathway.
The model names genes by KEGG entries, such as slg:SLGD_01569. These are probably homologs, not this organism's own genes.

1. O-Phospho-4-hydroxy-L-threonine phospho-lyase (adding water), EC 4.2.3.1
   4-(Phosphonooxy)-threonine + H2O -> 4-Hydroxy-L-threonine + Phosphate  (cytosol)
   Genes: slg:SLGD_01569

2. 2.7.1.35 (Plastidal), EC 2.7.1.-
   Pyridoxol + ATP <-> Pyridoxine phosphate + ADP + H+  (cytosol)
   Genes: slg:SLGD_02309 or rsk:RSKD131_0231

3. 2.7.1.35 (Plastidal)
   PM + ATP <-> Pyridoxamine phosphate + ADP + H+  (cytosol)
   Genes: slg:SLGD_02309 or rsk:RSKD131_0231

4. NAD-dependent threonine 4-phosphate dehydrogenase, EC 1.1.1.262
   NAD + 4-(Phosphonooxy)-threonine <-> 2-Amino-3-oxo-4-phosphonooxybutyrate + NADH + H+  (cytosol)
   Genes: rhj:HZY79_12550

5. rxn05116
   H+ + 2-Amino-3-oxo-4-phosphonooxybutyrate -> 3-Amino-2-oxopropyl phosphate + CO2  (cytosol)
   Genes: rhj:HZY79_12550

6. PYRIDOXINE-4-DEHYDROGENASE-RXN, EC 1.1.1.65
   NADP + Pyridoxol <-> NADPH + H+ + Pyridoxal  (cytosol)
   Genes: pcay:FRD00_18030 or eda:GWR55_17120

7. Rxnbwi-11.D, EC 2.7.1.35
   Pyridoxal + ATP <-> Pyridoxal phosphate + ADP + H+  (cytosol)
   Genes: slg:SLGD_02309 or rsk:RSKD131_0231

Genes: slg:SLGD_01569, slg:SLGD_02309, rsk:RSKD131_0231, rhj:HZY79_12550, pcay:FRD00_18030, eda:GWR55_17120

Subsystem: Vitamin B6 metabolism